One subsystem of 290338.8 (emmamglass/ProbioticsAndWomensHealth), a genome-scale metabolic model of Citrobacter koseri ATCC BAA-895: 16 reactions and 10 genes.
The model file names no subsystems; reactions are grouped by the subsystem or pathway that their identifiers have in BiGG, VMH, KEGG or MetaCyc, so a group may be only a fragment of its pathway.
The model names genes by KEGG entries, such as cko:CKO_00188. These are probably homologs, not this organism's own genes.

- 2-methyl-3-hydroxy-butyryl-CoA + NAD ⇌ NADH + H+ + 2-Methylacetoacetyl-CoA in the cytosol. (2S,3S)-3-hydroxy-2-methylbutanoyl-CoA:NAD+ oxidoreductase (EC 1.1.1.178, 1.1.1.35), encoded by cko:CKO_00188 or cko:CKO_00449.
- 2-Methylacetoacetyl-CoA + CoA ⇌ Acetyl-CoA + Propionyl-CoA in the cytosol. Acetyl-Coa C-Acyltransferase (EC 2.3.1.16, 2.3.1.9), encoded by cko:CKO_00448 or cko:CKO_00187.
- NAD + CoA + (2S)-2-methyl-3-oxopropanoate ⇌ NADH + CO2 + Propionyl-CoA in the cytosol. Methylmalonate-Semialdehyde Dehydrogenase (Acylating) (EC 1.2.1.27), encoded by cko:CKO_03994.
- Methacrylyl-CoA + H2O ⇌ (S)-3-Hydroxyisobutyryl-CoA in the cytosol. (S)-3-Hydroxyisobutyryl-CoA hydro-lyase (EC 4.2.1.17), encoded by cko:CKO_00188 or cko:CKO_00449 or dex:HWD60_13890.
- (2R)-3-hydroxy-2-methylpropanoate + NAD ⇌ (2S)-2-methyl-3-oxopropanoate + NADH + H+ in the cytosol. 3-Hydroxy-2-methylpropanoate:NAD+ oxidoreductase (EC 1.1.1.31, 1.1.1.35), encoded by cko:CKO_00188 or cko:CKO_00449.
- 2-methyl-3-hydroxy-butyryl-CoA ⇌ Tiglyl-CoA + H2O in the cytosol. Unsaturated Acyl-Coa Hydratase (EC 4.2.1.17), encoded by cko:CKO_00188 or cko:CKO_00449 or dex:HWD60_13890.
- 2-Oxoglutarate + L-Valine ⇌ L-Glutamate + 3-Methyl-2-oxobutanoate in the cytosol. Valine Transaminase (EC 2.6.1.42, 2.6.1.6), encoded by cko:CKO_00109.
- L-Isoleucine + 2-Oxoglutarate ⇌ 3MOP + L-Glutamate in the cytosol. Isoleucine Transaminase (EC 2.6.1.42), encoded by cko:CKO_00109.
- L-Leucine + 2-Oxoglutarate ⇌ 4MOP + L-Glutamate in the cytosol. BRANCHED-CHAINAMINOTRANSFERLEU-RXN (EC 2.6.1.42, 2.6.1.6, 2.6.1.67), encoded by cko:CKO_00109.
- L-3-Amino-isobutyrate + 2-Oxoglutarate ⇌ L-Glutamate + 3-Oxo-2-methylpropanoate in the cytosol. L-3-Amino-isobutanoate:2-oxoglutarate aminotransferase (EC 2.6.1.22), encoded by cko:CKO_04009.
- TPP + H+ + 4MOP ⇌ 3-Methyl-1-hydroxybutyl-TPP + CO2 in the cytosol. 3-methyl-2-oxobutanoate dehydrogenase, 4-Methyl-2-oxopentanoate transforming (EC 1.2.4.4), encoded by sta:STHERM_c19760.
- TPP + H+ + 3MOP ⇌ 2-Methyl-1-hydroxybutyl-TPP + CO2 in the cytosol. 3-methyl-2-oxobutanoate dehydrogenase, 3-Methyl-2-oxopentanoate transforming (EC 1.2.4.4), encoded by sta:STHERM_c19760.
- TPP + H+ + 3-Methyl-2-oxobutanoate ⇌ CO2 + 2-Methyl-1-hydroxypropyl-TPP in the cytosol. 3-methyl-2-oxobutanoate dehydrogenase (EC 1.2.4.4), encoded by sta:STHERM_c19760.
- 2-Methyl-1-hydroxypropyl-TPP + Lipoamide ⇌ TPP + S-(2-Methylpropionyl)-dihydrolipoamide in the cytosol. 3-methyl-2-oxobutanoate dehydrogenase, 2-Methyl-1-hydroxypropyl-ThPP transforming (EC 1.2.4.4), encoded by sta:STHERM_c19760.
- Isovaleryl-CoA + FAD ⇌ FADH2 + Dimethylacryloyl-CoA in the cytosol. Isovaleryl-Coa Dehydrogenase (EC 1.3.8.4, 1.3.99.10, 1.3.99.3), encoded by rpy:Y013_03385.
- H2O + Dimethylacryloyl-CoA ⇌ 3-Hydroxyisovaleryl-CoA in the cytosol. Enoyl-Coa Hydratase, 3-Hydroxyisovaleryl-Coa Forming (EC 4.2.1.17), encoded by cko:CKO_00188 or cko:CKO_00449 or dex:HWD60_13890.

Genes: cko:CKO_00448, cko:CKO_00187, cko:CKO_00188, cko:CKO_00449, dex:HWD60_13890, cko:CKO_03994, cko:CKO_00109, sta:STHERM_c19760, cko:CKO_04009, rpy:Y013_03385

Subsystem: Valine, leucine and isoleucine degradation